One subsystem of iGEL601 (margu2/iGEL604-GEM), a genome-scale metabolic model of an organism or community that the file does not name: 3 reactions and 3 genes.
The model file names no subsystems; reactions are grouped by the subsystem or pathway that their identifiers have in BiGG, VMH, KEGG or MetaCyc, so a group may be only a fragment of its pathway.

1. cyclohexanol:NAD+ oxidoreductase
   NADH + H+ + Cyclohexanone <=> NAD+ + Cyclohexanol
   Genes: IB49_00335

2. 6-Hydroxyhexanoate:NADP+ oxidoreductase
   NADP+ + 6-Hydroxyhexanoic acid <=> NADPH + H+ + Adipate semialdehyde
   Genes: IB49_13225

3. dicarboxylate acyl-coa dehydrogenase (c6:0)
   FADH2 + 5-Carboxy-2-pentenoyl-CoA => FAD + Adipyl-CoA
   Genes: IB49_11270

Genes: IB49_00335, IB49_13225, IB49_11270

Subsystem: Caprolactam degradation